SRR9206224.asm1 (Gibbons-Lab/2021_microbiome_course_data): Transport, Inner Membrane (part 2 of 2)
Organism: an organism or community that the file does not name
168 reactions and 61 genes.
The model file names no subsystems; reactions are grouped by the subsystem or pathway that their identifiers have in BiGG, VMH, KEGG or MetaCyc, so a group may be only a fragment of its pathway.

- H+ [periplasm] + Manganese [periplasm] => H+ [cytosol] + Manganese [cytosol]. Manganese (Mn+2) transport in via proton symport (periplasm), encoded by k141_6_26 and k141_6_27. Rhea 29007, 29008; MetaNetX MNXR101681.
- ATP [cytosol] + H2O [cytosol] + Methanesulfonate [periplasm] => ADP [cytosol] + H+ [cytosol] + Methanesulfonate [cytosol] + Phosphate [cytosol]. Methanesulfonate transport via ABC system (periplasm), encoded by k141_39_55 or k141_42_80 or k141_7_187 or (k141_42_81 and k141_7_186 and k141_7_187). MetaNetX MNXR101741.
- M-Xylene [periplasm] <=> M-Xylene [cytosol]. Passive diffusion, no gene assigned. MetaNetX MNXR101794.
- H+ [periplasm] + Potassium [periplasm] + Nickel [cytosol] => H+ [cytosol] + Potassium [cytosol] + Nickel [periplasm]. Nickel transport out via antiport (periplasm), encoded by k141_31_21. MetaNetX MNXR101957.
- ATP [cytosol] + H2O [cytosol] + Nitrate [periplasm] => ADP [cytosol] + H+ [cytosol] + Nitrate [cytosol] + Phosphate [cytosol]. Nitrate transport via ABC system (periplasm) (EC 3.6.3.26), encoded by k141_42_80 or (k141_42_80 and k141_42_81) or (k141_42_80 and k141_7_187). Rhea 13181, 13182; MetaNetX MNXR101991.
- ATP [cytosol] + H2O [cytosol] + Ornithine [periplasm] => ADP [cytosol] + H+ [cytosol] + Ornithine [cytosol] + Phosphate [cytosol]. Ornithine transport via ABC system (periplasm) (EC 3.6.3.21), encoded by k141_39_26 and k141_43_280. Rhea 29883, 29884; MetaNetX MNXR102222.
- ATP [cytosol] + H2O [cytosol] + 1,2-didodecanoyl-sn-glycerol 3-phosphate [cytosol] => ADP [cytosol] + H+ [cytosol] + 1,2-didodecanoyl-sn-glycerol 3-phosphate [periplasm] + Phosphate [cytosol]. Phosphatidate transport via ABC system (n-C12:0, periplasm), encoded by k141_6_173 or k141_6_174. MetaNetX MNXR102304.
- ATP [cytosol] + H2O [cytosol] + 1,2-ditetradecanoyl-sn-glycerol 3-phosphate [cytosol] => ADP [cytosol] + H+ [cytosol] + 1,2-ditetradecanoyl-sn-glycerol 3-phosphate [periplasm] + Phosphate [cytosol]. Phosphatidate transport via ABC system (n-C14:0, periplasm), encoded by k141_6_174. MetaNetX MNXR102305.
- ATP [cytosol] + H2O [cytosol] + 1,2-ditetradec-7-enoyl-sn-glycerol 3-phosphate [cytosol] => ADP [cytosol] + H+ [cytosol] + 1,2-ditetradec-7-enoyl-sn-glycerol 3-phosphate [periplasm] + Phosphate [cytosol]. Phosphatidate transport via ABC system (n-C14:1, periplasm), encoded by k141_6_174. MetaNetX MNXR102306.
- ATP [cytosol] + H2O [cytosol] + 1,2-dihexadecanoyl-sn-glycerol 3-phosphate [cytosol] => ADP [cytosol] + H+ [cytosol] + 1,2-dihexadecanoyl-sn-glycerol 3-phosphate [periplasm] + Phosphate [cytosol]. Phosphatidate transport via ABC system (n-C16:0, periplasm), encoded by k141_6_173 or k141_6_174. MetaNetX MNXR102307.
- ATP [cytosol] + H2O [cytosol] + 1,2-dihexadec-9-enoyl-sn-glycerol 3-phosphate [cytosol] => ADP [cytosol] + H+ [cytosol] + 1,2-dihexadec-9-enoyl-sn-glycerol 3-phosphate [periplasm] + Phosphate [cytosol]. Phosphatidate transport via ABC system (n-C16:1, periplasm), encoded by k141_6_173 or k141_6_174. MetaNetX MNXR102308.
- ATP [cytosol] + H2O [cytosol] + 1,2-dioctadecanoyl-sn-glycerol 3-phosphate [cytosol] => ADP [cytosol] + H+ [cytosol] + 1,2-dioctadecanoyl-sn-glycerol 3-phosphate [periplasm] + Phosphate [cytosol]. Phosphatidate transport via ABC system (n-C18:0, periplasm), encoded by k141_6_173 or k141_6_174. MetaNetX MNXR102309.
- ATP [cytosol] + H2O [cytosol] + 1,2-dioctadec-11-enoyl-sn-glycerol 3-phosphate [cytosol] => ADP [cytosol] + H+ [cytosol] + 1,2-dioctadec-11-enoyl-sn-glycerol 3-phosphate [periplasm] + Phosphate [cytosol]. Phosphatidate transport via ABC system (n-C18:1, periplasm), encoded by k141_6_173 or k141_6_174. MetaNetX MNXR102310.
- Sodium [periplasm] + Phenylacetic acid [periplasm] <=> Sodium [cytosol] + Phenylacetic acid [cytosol]. Phenylacetic acid transport via sodium symport MSF, no gene assigned. MetaNetX MNXR102322.
- ATP [cytosol] + H2O [cytosol] + Phosphatidylethanolamine (didodecanoyl, n-C12:0) [cytosol] => ADP [cytosol] + H+ [cytosol] + Phosphatidylethanolamine (didodecanoyl, n-C12:0) [periplasm] + Phosphate [cytosol]. Phosphatidylethanolamine transport via ABC system (n-C12:0, periplasm), encoded by k141_6_173 or k141_6_174. MetaNetX MNXR102441.
- ATP [cytosol] + H2O [cytosol] + Phosphatidylethanolamine (ditetradecanoyl, n-C14:0) [cytosol] => ADP [cytosol] + H+ [cytosol] + Phosphatidylethanolamine (ditetradecanoyl, n-C14:0) [periplasm] + Phosphate [cytosol]. Phosphatidylethanolamine transport via ABC system (n-C14:0, periplasm), encoded by k141_6_173 or k141_6_174. MetaNetX MNXR102442.
- ATP [cytosol] + H2O [cytosol] + Phosphatidylethanolamine (ditetradec-7-enoyl, n-C14:1) [cytosol] => ADP [cytosol] + H+ [cytosol] + Phosphatidylethanolamine (ditetradec-7-enoyl, n-C14:1) [periplasm] + Phosphate [cytosol]. Phosphatidylethanolamine transport via ABC system (n-C14:1, periplasm), encoded by k141_6_173 or k141_6_174. MetaNetX MNXR102443.
- ATP [cytosol] + H2O [cytosol] + Phosphatidylethanolamine (dihexadecanoyl, n-C16:0) [cytosol] => ADP [cytosol] + H+ [cytosol] + Phosphatidylethanolamine (dihexadecanoyl, n-C16:0) [periplasm] + Phosphate [cytosol]. Phosphatidylethanolamine transport via ABC system (n-C16:0, periplasm), encoded by k141_6_173 or k141_6_174. MetaNetX MNXR102444.
- ATP [cytosol] + H2O [cytosol] + Phosphatidylethanolamine (dihexadec-9enoyl, n-C16:1) [cytosol] => ADP [cytosol] + H+ [cytosol] + Phosphatidylethanolamine (dihexadec-9enoyl, n-C16:1) [periplasm] + Phosphate [cytosol]. Phosphatidylethanolamine transport via ABC system (n-C16:1, periplasm), encoded by k141_6_173 or k141_6_174. MetaNetX MNXR102445.
- ATP [cytosol] + H2O [cytosol] + Phosphatidylethanolamine (dioctadecanoyl, n-C18:0) [cytosol] => ADP [cytosol] + H+ [cytosol] + Phosphatidylethanolamine (dioctadecanoyl, n-C18:0) [periplasm] + Phosphate [cytosol]. Phosphatidylethanolamine transport via ABC system (n-C18:0, periplasm), encoded by k141_6_173 or k141_6_174. MetaNetX MNXR102450.
- ATP [cytosol] + H2O [cytosol] + Phosphatidylethanolamine (dioctadec-11-enoyl, n-C18:1) [cytosol] => ADP [cytosol] + H+ [cytosol] + Phosphatidylethanolamine (dioctadec-11-enoyl, n-C18:1) [periplasm] + Phosphate [cytosol]. Phosphatidylethanolamine transport via ABC system (n-C18:1, periplasm), encoded by k141_6_173 or k141_6_174. MetaNetX MNXR102459.
- ATP [cytosol] + H2O [cytosol] + Phosphatidylglycerol (didodecanoyl, n-C12:0) [cytosol] => ADP [cytosol] + H+ [cytosol] + Phosphatidylglycerol (didodecanoyl, n-C12:0) [periplasm] + Phosphate [cytosol]. Phosphatidylglycerol transport via ABC system (n-C12:0, periplasm), encoded by k141_6_173 or k141_6_174. MetaNetX MNXR102516.
- ATP [cytosol] + H2O [cytosol] + Phosphatidylglycerol (ditetradecanoyl, n-C14:0) [cytosol] => ADP [cytosol] + H+ [cytosol] + Phosphatidylglycerol (ditetradecanoyl, n-C14:0) [periplasm] + Phosphate [cytosol]. Phosphatidylglycerol transport via ABC system (n-C14:0, periplasm), encoded by k141_6_173 or k141_6_174. MetaNetX MNXR102517.
- ATP [cytosol] + H2O [cytosol] + Phosphatidylglycerol (ditetradec-7-enoyl, n-C14:1) [cytosol] => ADP [cytosol] + H+ [cytosol] + Phosphatidylglycerol (ditetradec-7-enoyl, n-C14:1) [periplasm] + Phosphate [cytosol]. Phosphatidylglycerol transport via ABC system (n-C14:1, periplasm), encoded by k141_6_173 or k141_6_174. MetaNetX MNXR102518.
- ATP [cytosol] + H2O [cytosol] + Phosphatidylglycerol (dihexadecanoyl, n-C16:0) [cytosol] => ADP [cytosol] + H+ [cytosol] + Phosphatidylglycerol (dihexadecanoyl, n-C16:0) [periplasm] + Phosphate [cytosol]. Phosphatidylglycerol transport via ABC system (n-C16:0, periplasm), encoded by k141_6_173 or k141_6_174. MetaNetX MNXR102519.
- ATP [cytosol] + H2O [cytosol] + Phosphatidylglycerol (dihexadec-9-enoyl, n-C16:1) [cytosol] => ADP [cytosol] + H+ [cytosol] + Phosphatidylglycerol (dihexadec-9-enoyl, n-C16:1) [periplasm] + Phosphate [cytosol]. Phosphatidylglycerol transport via ABC system (n-C16:1, periplasm), encoded by k141_6_173 or k141_6_174. MetaNetX MNXR102520.
- ATP [cytosol] + H2O [cytosol] + Phosphatidylglycerol (dioctadecanoyl, n-C18:0) [cytosol] => ADP [cytosol] + H+ [cytosol] + Phosphatidylglycerol (dioctadecanoyl, n-C18:0) [periplasm] + Phosphate [cytosol]. Phosphatidylglycerol transport via ABC system (n-C18:0, periplasm), encoded by k141_6_173 or k141_6_174. MetaNetX MNXR102521.
- ATP [cytosol] + H2O [cytosol] + Phosphatidylglycerol (dioctadec-11-enoyl, n-C18:1) [cytosol] => ADP [cytosol] + H+ [cytosol] + Phosphatidylglycerol (dioctadec-11-enoyl, n-C18:1) [periplasm] + Phosphate [cytosol]. Phosphatidylglycerol transport via ABC system (n-C18:1, periplasm), encoded by k141_6_173 or k141_6_174. MetaNetX MNXR102524.
- ATP [cytosol] + H2O [cytosol] + Phosphatidylglycerophosphate (didodecanoyl, n-C12:0) [cytosol] => ADP [cytosol] + H+ [cytosol] + Phosphatidylglycerophosphate (didodecanoyl, n-C12:0) [periplasm] + Phosphate [cytosol]. Phosphatidylglycerophosphate transport via ABC system (n-C12:0, periplasm), encoded by k141_6_173 or k141_6_174. MetaNetX MNXR102550.
- ATP [cytosol] + H2O [cytosol] + Phosphatidylglycerophosphate (ditetradecanoyl, n-C14:0) [cytosol] => ADP [cytosol] + H+ [cytosol] + Phosphatidylglycerophosphate (ditetradecanoyl, n-C14:0) [periplasm] + Phosphate [cytosol]. Phosphatidylglycerophosphate transport via ABC system (n-C14:0, periplasm), encoded by k141_6_173 or k141_6_174. MetaNetX MNXR102551.
- ATP [cytosol] + H2O [cytosol] + Phosphatidylglycerophosphate (ditetradec-7-enoyl, n-C14:1) [cytosol] => ADP [cytosol] + H+ [cytosol] + Phosphatidylglycerophosphate (ditetradec-7-enoyl, n-C14:1) [periplasm] + Phosphate [cytosol]. Phosphatidylglycerophosphate transport via ABC system (n-C14:1, periplasm), encoded by k141_6_173 or k141_6_174. MetaNetX MNXR102552.
- ATP [cytosol] + H2O [cytosol] + Phosphatidylglycerophosphate (dihexadecanoyl, n-C16:0) [cytosol] => ADP [cytosol] + H+ [cytosol] + Phosphatidylglycerophosphate (dihexadecanoyl, n-C16:0) [periplasm] + Phosphate [cytosol]. Phosphatidylglycerophosphate transport via ABC system (n-C16:0, periplasm), encoded by k141_6_173 or k141_6_174. MetaNetX MNXR102553.
- ATP [cytosol] + H2O [cytosol] + Phosphatidylglycerophosphate (dihexadec-9-enoyl, n-C16:1) [cytosol] => ADP [cytosol] + H+ [cytosol] + Phosphatidylglycerophosphate (dihexadec-9-enoyl, n-C16:1) [periplasm] + Phosphate [cytosol]. Phosphatidylglycerophosphate transport via ABC system (n-C16:1, periplasm), encoded by k141_6_173 or k141_6_174. MetaNetX MNXR102554.
- ATP [cytosol] + H2O [cytosol] + Phosphatidylglycerophosphate (dioctadecanoyl, n-C18:0) [cytosol] => ADP [cytosol] + H+ [cytosol] + Phosphatidylglycerophosphate (dioctadecanoyl, n-C18:0) [periplasm] + Phosphate [cytosol]. Phosphatidylglycerophosphate transport via ABC system (n-C18:0, periplasm), encoded by k141_6_173 or k141_6_174. MetaNetX MNXR102555.
- ATP [cytosol] + H2O [cytosol] + Phosphatidylglycerophosphate (dioctadec-11-enoyl, n-C18:1) [cytosol] => ADP [cytosol] + H+ [cytosol] + Phosphatidylglycerophosphate (dioctadec-11-enoyl, n-C18:1) [periplasm] + Phosphate [cytosol]. Phosphatidylglycerophosphate transport via ABC system (n-C18:1, periplasm), encoded by k141_6_173 or k141_6_174. MetaNetX MNXR102558.
- H2O [cytosol] + Diphosphate [cytosol] => H+ [periplasm] + 2 Phosphate [cytosol]. Inorganic diphosphatase (one proton translocation) (periplasm) (EC 3.6.1.1), encoded by k141_43_200. Rhea 24576, 24577; KEGG R00004; MetaNetX MNXR100808.
- Sodium [periplasm] + Propionate (n-C3:0) [periplasm] => Sodium [cytosol] + Propionate (n-C3:0) [cytosol]. Na+/Propionate symporter (periplasm), encoded by k141_4_11. MetaNetX MNXR103093.
- ATP [cytosol] + H2O [cytosol] + L-Proline [periplasm] => ADP [cytosol] + H+ [cytosol] + Phosphate [cytosol] + L-Proline [cytosol]. L-proline transport via ABC system (periplasm), encoded by k141_19_103 or k141_43_281 or k141_6_177. Rhea 29815, 29816; MetaNetX MNXR103210.
- H+ [periplasm] + L-Proline [periplasm] => H+ [cytosol] + L-Proline [cytosol]. L-proline reversible transport via proton symport (periplasm), encoded by k141_19_145. Rhea 28963, 28964; MetaNetX MNXR103211.
- Sodium [periplasm] + L-Proline [periplasm] => Sodium [cytosol] + L-Proline [cytosol]. Na+/Proline-L symporter (periplasm), encoded by k141_4_11. Rhea 28967, 28968; MetaNetX MNXR103197.
- ATP [cytosol] + H2O [cytosol] + Putrescine [periplasm] => ADP [cytosol] + H+ [cytosol] + Phosphate [cytosol] + Putrescine [cytosol]. Putrescine transport via ABC system (periplasm) (EC 3.6.3.31), encoded by k141_39_55 or k141_42_80 or k141_4_18 or k141_6_177 or k141_7_233 or k141_7_236. Rhea 29995, 29996; MetaNetX MNXR103338.
- P-methyltoluene [periplasm] => P-methyltoluene [cytosol]. P methyltoluene passive diffusion, no gene assigned. MetaNetX MNXR103388.
- 3 Hydroxytetradecanoic acid [periplasm] <=> 3 Hydroxytetradecanoic acid [cytosol]. R 3 Hydroxy acid transport diffusion C140   periplasm, no gene assigned.
- ATP [cytosol] + H2O [cytosol] + D-Ribose [periplasm] => ADP [cytosol] + H+ [cytosol] + Phosphate [cytosol] + D-Ribose [cytosol]. D-ribose transport via ABC system (periplasm) (EC 3.6.3.17), encoded by k141_39_26 or k141_42_40 or k141_7_106. Rhea 29903, 29904; MetaNetX MNXR104034.
- ATP [cytosol] + H2O [cytosol] + Salmochelin-S4 [cytosol] => ADP [cytosol] + H+ [cytosol] + Phosphate [cytosol] + Salmochelin-S4 [periplasm]. Salmochelin S4 transport via ABC system periplasm, encoded by k141_6_173. MetaNetX MNXR104260.
- ATP [cytosol] + H2O [cytosol] + Sulfite [periplasm] => ADP [cytosol] + H+ [cytosol] + Phosphate [cytosol] + Sulfite [cytosol]. Sulfite transport via ABC system (periplasm), encoded by k141_6_177. MetaNetX MNXR104458.
- Sodium [periplasm] + Sulfate [periplasm] => Sodium [cytosol] + Sulfate [cytosol]. Sulfate transport via sodium symport, encoded by k141_19_195.
- Succinate [periplasm] <=> Succinate [cytosol]. Succinate transport via diffusion in (periplasm), encoded by k141_4_150.
- Phosphoenolpyruvate [cytosol] + Sucrose [periplasm] => Pyruvate [cytosol] + Sucrose 6-phosphate [cytosol]. Sucrose transport via PEP:Pyr  (periplasm), encoded by k141_10_23 and k141_10_24. MetaNetX MNXR104643.
- D-tartrate [periplasm] <=> D-tartrate [cytosol]. D Tartrate facilitated transport periplasm, encoded by k141_27_42. Rhea 35199, 35200; MetaNetX MNXR104722.
- ATP [cytosol] + H2O [cytosol] + Taurine [periplasm] => ADP [cytosol] + H+ [cytosol] + Phosphate [cytosol] + Taurine [cytosol]. Taurine transport via ABC system (periplasm) (EC 3.6.3.36), encoded by k141_42_80 or k141_7_187 or (k141_42_81 and k141_7_186 and k141_7_187). Rhea 14613, 14614; MetaNetX MNXR104732.
- Thiocyanate [periplasm] <=> Thiocyanate [cytosol]. Thiocyanate transport via diffusion  periplasm to periplasm, spontaneous (no gene).
- ATP [cytosol] + H2O [cytosol] + L-Threonine [periplasm] => ADP [cytosol] + H+ [cytosol] + Phosphate [cytosol] + L-Threonine [cytosol]. L-threonine transport via ABC system (periplasm), encoded by k141_19_103 or (k141_19_103 and k141_26_37). MetaNetX MNXR104849.
- 2 4 6 Trinitrotoluene [periplasm] => 2 4 6 Trinitrotoluene [cytosol]. Trinitrotoluene transport via diffusion  periplasm to cytosol  irreversible, no gene assigned.
- Toluene [periplasm] => Toluene [cytosol]. Toluene transport via diffusion, no gene assigned. MetaNetX MNXR104917.
- Phosphoenolpyruvate [cytosol] + Trehalose [periplasm] => Pyruvate [cytosol] + Alpha,alpha'-Trehalose 6-phosphate [cytosol]. Trehalose transport via PEP:Pyr PTS (periplasm) (EC 2.7.1.69), encoded by k141_10_23 and k141_10_24. MetaNetX MNXR104931.
- H+ [periplasm] + Tetracycline [periplasm] => H+ [cytosol] + Tetracycline [cytosol]. Tetracycline transport, no gene assigned.
- Urea [periplasm] <=> Urea [cytosol]. Urea transport via facilitate diffusion (periplasm), no gene assigned. Rhea 32799, 32800; MetaNetX MNXR105156.
- ATP [cytosol] + H2O [cytosol] + L-Valine [periplasm] => ADP [cytosol] + H+ [cytosol] + Phosphate [cytosol] + L-Valine [cytosol]. L-valine transport via ABC system (periplasm), encoded by k141_19_103 or k141_26_37 or k141_43_281 or (k141_19_103 and k141_26_37). Rhea 29803, 29804; MetaNetX MNXR105187.
- H+ [periplasm] + D-Xylose [periplasm] => H+ [cytosol] + D-Xylose [cytosol]. D-xylose transport in via proton symport (periplasm), encoded by k141_7_176. Rhea 28959, 28960; MetaNetX MNXR105271.
- H+ [periplasm] + Potassium [periplasm] + Zinc [cytosol] => H+ [cytosol] + Potassium [cytosol] + Zinc [periplasm]. Zinc transport out via antiport (periplasm), encoded by k141_31_21. MetaNetX MNXR105279.
- ATP [cytosol] + H2O [cytosol] + (2R,4S)-2-methyl-2,3,3,4-tetrahydroxytetrahydrofuran [periplasm] => ADP [cytosol] + H+ [cytosol] + (2R,4S)-2-methyl-2,3,3,4-tetrahydroxytetrahydrofuran [cytosol] + Phosphate [cytosol]. Autoinducer-2 ABC transporter, encoded by k141_43_273.
- (2R,4S)-2-methyl-2,3,3,4-tetrahydroxytetrahydrofuran [cytosol] => (2R,4S)-2-methyl-2,3,3,4-tetrahydroxytetrahydrofuran [periplasm]. Quorum signal AI-2 exporter, encoded by k141_19_147.
- ATP [cytosol] + Chromate [periplasm] + H2O [cytosol] => ADP [cytosol] + Chromate [cytosol] + H+ [cytosol] + Phosphate [cytosol]. Chromate transport via ABC system (periplasm), encoded by k141_6_177. MetaNetX MNXR96912.
- Chromate [cytosol] + H+ [periplasm] => Chromate [periplasm] + H+ [cytosol]. Chromate transport out via proton antiport (cytoplasm to periplasm), no gene assigned. MetaNetX MNXR96913.
- ATP [cytosol] + L-Cysteine [cytosol] + H2O [cytosol] => ADP [cytosol] + L-Cysteine [periplasm] + H+ [cytosol] + Phosphate [cytosol]. L-cysteine export via ABC system (cytoplasm to periplasm) (EC 3.6.3.21), encoded by k141_6_173. Rhea 29783, 29784; MetaNetX MNXR97026.
- ATP [cytosol] + L-Cysteine [periplasm] + H2O [cytosol] => ADP [cytosol] + L-Cysteine [cytosol] + H+ [cytosol] + Phosphate [cytosol]. L-cysteine uptake via ABC system (periplasm) (EC 3.6.3.21), encoded by k141_43_281 or (k141_43_280 and k141_43_281). Rhea 29783, 29784; MetaNetX MNXR97025.
- D Arabinose [periplasm] + H+ [periplasm] => D Arabinose [cytosol] + H+ [cytosol]. D-arabinose transport via proton symport (periplasm), encoded by k141_7_176. MetaNetX MNXR97148.
- D Arabinose [cytosol] + H+ [periplasm] => D Arabinose [periplasm] + H+ [cytosol]. D-arabinose transport via proton antiport (periplasm), no gene assigned. MetaNetX MNXR97149.
- Fe2+ [periplasm] + GTP [cytosol] + H2O [cytosol] => Fe2+ [cytosol] + GDP [cytosol] + H+ [cytosol] + Phosphate [cytosol]. Iron (II) transport via ABC system (GTP) (periplasm), encoded by k141_31_50. MetaNetX MNXR99502.
- Fe2+ [cytosol] + H+ [periplasm] + Potassium [periplasm] => Fe2+ [periplasm] + H+ [cytosol] + Potassium [cytosol]. Iron(II) transport out via antiport (periplasm), encoded by k141_31_21. MetaNetX MNXR99507.
- Glycine [periplasm] + Sodium [periplasm] => Glycine [cytosol] + Sodium [cytosol]. Glycine transport in via sodium symport (periplasm), encoded by k141_6_5. MetaNetX MNXR100351.
- Glycine [cytosol] <=> Glycine [periplasm]. Glycine transport via facillitated diffusion, no gene assigned.
- ATP [cytosol] + Reduced glutathione [cytosol] + H2O [cytosol] => ADP [cytosol] + Reduced glutathione [periplasm] + H+ [cytosol] + Phosphate [cytosol]. Glutathione export via ABC system (cytoplasm to periplasm), encoded by k141_6_173. Rhea 29787, 29788; MetaNetX MNXR100447.
- ATP [cytosol] + Reduced glutathione [periplasm] + H2O [cytosol] => ADP [cytosol] + Reduced glutathione [cytosol] + H+ [cytosol] + Phosphate [cytosol]. Reduced glutathione via ABC system (periplasm), encoded by k141_25_71 and k141_6_159 and k141_6_160. Rhea 29787, 29788; MetaNetX MNXR100448.
- ATP [cytosol] + H2O [cytosol] + Protoheme [periplasm] => ADP [cytosol] + H+ [cytosol] + Protoheme [cytosol] + Phosphate [cytosol]. Protoheme transport via ABC system  periplasm to cytosol, encoded by k141_25_147 and k141_6_26.
- ATP [cytosol] + H2O [cytosol] + Protoheme [cytosol] => ADP [cytosol] + H+ [cytosol] + Protoheme [periplasm] + Phosphate [cytosol]. Protoheme transport via ABC system (periplasm) (EC 3.6.3.41), no gene assigned. Rhea 19261, 19262; MetaNetX MNXR102624.
- ATP [cytosol] + H2O [cytosol] + Spermidine [periplasm] => ADP [cytosol] + H+ [cytosol] + Phosphate [cytosol] + Spermidine [cytosol]. Spermidine transport via ABC system (periplasm) (EC 3.6.3.31), encoded by k141_39_55 or k141_42_80 or k141_4_18 or k141_7_233. Rhea 29999, 30000; MetaNetX MNXR104494.
- H+ [periplasm] + Spermidine [cytosol] => H+ [cytosol] + Spermidine [periplasm]. Spermidine transport out via proton antiport (periplasm), no gene assigned. Rhea 28735, 28736; MetaNetX MNXR104497.